SRR9220378.asm1 (Gibbons-Lab/2021_microbiome_course_data): Fatty acid synthesis
Organism: an organism or community that the file does not name
4 reactions and 1 gene.
The model file names no subsystems; reactions are grouped by the subsystem or pathway that their identifiers have in BiGG, VMH, KEGG or MetaCyc, so a group may be only a fragment of its pathway.

1. Fatty acid biosynthesis (n-C14:1) (FASC141ACP)
   Dodecanoyl-ACP (n-C12:0ACP) + 2 H+ + Malonyl-[acyl-carrier protein] + Nicotinamide adenine dinucleotide phosphate - reduced => Acyl carrier protein + CO2 + H2O + Nicotinamide adenine dinucleotide phosphate + Cis-tetradec-7-enoyl-[acyl-carrier protein] (n-C14:1)  (cytosol)

2. B-ketoacyl synthetase (octadecanoate) (KAS13), EC 2.3.1.41
   Acetyl-CoA + 23 H+ + 8 Malonyl CoA + 16 Nicotinamide adenine dinucleotide phosphate - reduced => 8 CO2 + 9 Coenzyme A + 7 H2O + 16 Nicotinamide adenine dinucleotide phosphate + Octadecanoate (n-C18:0)  (cytosol)
   Genes: k141_16_217

3. B-ketoacyl synthetase (n-C18:1) (KAS17)
   Acetyl-CoA + 22 H+ + 8 Malonyl CoA + 15 Nicotinamide adenine dinucleotide phosphate - reduced => 8 CO2 + 9 Coenzyme A + 7 H2O + 15 Nicotinamide adenine dinucleotide phosphate + Octadecenoate (n-C18:1)  (cytosol)
   Genes: k141_16_217

4. B-ketoacyl synthetase (n-C16:1) (KAS7)
   Acetyl-CoA + 19 H+ + 7 Malonyl CoA + 13 Nicotinamide adenine dinucleotide phosphate - reduced => 7 CO2 + 8 Coenzyme A + 6 H2O + Hexadecenoate (n-C16:1) + 13 Nicotinamide adenine dinucleotide phosphate  (cytosol)
   Genes: k141_16_217